# Novobiocin biosynthesis - Staphylococcus xylosus C2a
KEGG pathway sxo00401
Organism: Staphylococcus xylosus C2a (Prokaryotes > Bacteria > Bacilli > Staphylococcus)
Projected from a reference pathway through KEGG orthologs, so not all of it need apply to this organism.
Class: Metabolism > Biosynthesis of other secondary metabolites

Reactions
  L-Tyrosine <=> 3-(4-Hydroxyphenyl)pyruvate. L-Tyrosine + 2-Oxoglutarate <=> 3-(4-Hydroxyphenyl)pyruvate + L-Glutamate (R00734, EC 2.6.1.9). Catalysed by histidinol-phosphate aminotransferase: hisC (SXYL_00465), hisC2 (SXYL_02126).
  Prephenate => 3-(4-Hydroxyphenyl)pyruvate. Prephenate + NAD+ <=> 3-(4-Hydroxyphenyl)pyruvate + CO2 + NADH + H+ (R01728, EC 1.3.1.12). Catalysed by prephenate dehydrogenase: tyrA (SXYL_01513).
